iMM_madrid (HelikarLab/COMO): Ubiquinone synthesis
Organism: Mus musculus
18 reactions and 5 genes.

1. 3  4 hydroxyphenyl  lactate formation (34HPLFM), EC 1.1.1.222, 1.1.1.237
   H+ + NADH + 3-(4-Hydroxyphenyl)Pyruvate => NAD+ + 3-(4-Hydroxyphenyl)Lactate  (mitochondrion)

2. 4 hydroxycinnamate formation (T4HCINNMFM), EC 4.2.1.-
   3-(4-Hydroxyphenyl)Lactate => H2O + Trans-4-Coumarate  (mitochondrion)

3. P coumaroyl CoA formation (COUCOAFm), EC 6.2.1.12
   CoA + ATP + Trans-4-Coumarate => P-Coumaroyl Coenzyme A + AMP + Diphosphate  (mitochondrion)

4. 4 hydroxybenzoyl CoA formation (4HBZCOAFm)
   H2O + CoA + NAD+ + P-Coumaroyl Coenzyme A => H+ + NADH + 4-Hydroxybenzoyl Coenzyme A + Acetyl Coenzyme A  (mitochondrion)

5. 4 hydroxybenzoate formation (4HBZFm), EC 3.1.2.23
   H2O + 4-Hydroxybenzoyl Coenzyme A => H+ + CoA + 4-Hydroxybenzoate  (mitochondrion)

6. Hydroxybenzoate Decaprenyltransferase (HBZOPT10m), EC 2.5.1.39
   4-Hydroxybenzoate + All Trans Decaprenyl Diphosphate => 3-Decaprenyl-4-Hydroxybenzoate + Diphosphate  (mitochondrion)
   Genes: Coq2

7. Hydroxylation of 3-Decaprenyl-4-hydroxybenzoate (NADH) (3DPHBH1)
   H+ + Oxygen + NADH + 3-Decaprenyl-4-Hydroxybenzoate => H2O + NAD+ + 3-Decaprenyl-4,5-Dihdydroxybenzoate  (mitochondrion)

8. Dihydroxydecaprenylbenzoate methyltransferase (DHDPBMTm)
   3-Decaprenyl-4,5-Dihdydroxybenzoate + S-Adenosyl-L-Methionine => H+ + S-Adenosyl-L-Homocysteine + 3-Decaprenyl-4-Hydroxy-5-Methoxybenzoate  (mitochondrion)
   Genes: Coq3

9. 3-Decaprenyl-4-hydroxy-5-methoxybenzoate  decarboxylation (DPHMBDCm), EC 4.1.1
   H+ + 3-Decaprenyl-4-Hydroxy-5-Methoxybenzoate => CO2 + 2-Decaprenyl-6-Methoxyphenol  (mitochondrion)

10. Ubiquinone biosynthesis monooxgenase COQ6 (COQ6m)
   Oxygen + 2-Decaprenyl-6-Methoxyphenol => H2O + 2-Decaprenyl-6-Methoxy-1,4-Benzoquinone  (mitochondrion)
   Genes: Coq6

11. Ubiquinone biosynthesis methyltransferase COQ5 (COQ5m)
   S-Adenosyl-L-Methionine + 2-Decaprenyl-6-Methoxy-1,4-Benzoquinone => H+ + S-Adenosyl-L-Homocysteine + 2-Decaprenyl-6-Methoxy-3-Methyl-1,4-Benzoquinone  (mitochondrion)

12. Ubiquinone biosynthesis COQ7 (COQ7m)
   H+ + NADPH + Oxygen + 2-Decaprenyl-6-Methoxy-3-Methyl-1,4-Benzoquinone => H2O + NADP+ + 2-Decaprenyl-5-Hydroxy-6-Methoxy-3-Methyl-1,4-Benzoquinone  (mitochondrion)
   Genes: Coq7

13. Methyltransferase COQ3 (COQ3m)
   S-Adenosyl-L-Methionine + 2-Decaprenyl-5-Hydroxy-6-Methoxy-3-Methyl-1,4-Benzoquinone => H+ + S-Adenosyl-L-Homocysteine + Ubiquinone-10  (mitochondrion)
   Genes: Coq3

14. HMR 6907 (HMR_6907)
   3 H+ + NADPH + Oxygen + 2-Decaprenyl-6-Methoxyphenol => H2O + NADP+ + 2-Methoxy-6-All Trans-Decaprenyl-2-Methoxy-1,4-Benzoquinol  (mitochondrion)
   Genes: Coq6

15. 2-Methoxy-6-Polyprenyl-1, 4-Benzoquinol Methylase (HMR_6908)
   S-Adenosyl-L-Methionine + 2-Methoxy-6-All Trans-Decaprenyl-2-Methoxy-1,4-Benzoquinol => H+ + S-Adenosyl-L-Homocysteine + 6-Methoxy-3-Methyl-2-All-Trans-Decaprenyl-1,4-Benzoquinol  (mitochondrion)
   Genes: Coq5

16. HMR 6909 (HMR_6909)
   H+ + NADPH + Oxygen + 6-Methoxy-3-Methyl-2-All-Trans-Decaprenyl-1,4-Benzoquinol => H2O + NADP+ + 3-Demethylubiquinol-10  (mitochondrion)
   Genes: Coq7

17. 3-Demethylubiquinol 3-O-Methyltransferase (HMR_6910)
   S-Adenosyl-L-Methionine + 3-Demethylubiquinol-10 => 3 H+ + S-Adenosyl-L-Homocysteine + Ubiquinol-10  (mitochondrion)
   Genes: Coq3

18. Hydroxylation of 3-Decaprenyl-4-hydroxybenzoate (NADPH) (3DPHBH2)
   H+ + NADPH + Oxygen + 3-Decaprenyl-4-Hydroxybenzoate => H2O + NADP+ + 3-Decaprenyl-4,5-Dihdydroxybenzoate  (mitochondrion)

Genes: Coq3, Coq6, Coq7, Coq2, Coq5